AGORA2 Acinetobacter baumannii AB TG2031: Citric acid cycle
Organism: Acinetobacter baumannii AB TG2031
19 reactions and 22 genes.

1. succinate dehyrdogenase (SUCD4), EC 1.3.99.1
   FADH2 + Ubiquinone-8 <=> FAD + Ubiquinol-8  (cytosol)
   Genes: (B777_RS0104625 and B777_RS0104620) or B777_RS0104610 or B777_RS0104615
   MetaNetX MNXR84240

2. 3-Carboxy-1-hydroxypropyl-ThPP:lipoamide (3CARLPDH), EC 1.2.4.2
   3-Carboxy-1-hydroxypropyl-ThPP + lipoamide <=> S-Succinyldihydrolipoamide + Thiamine diphosphate  (cytosol)
   Genes: 1221280.3.902_11.peg or 1221280.3.903_12.peg or 1221280.3.904_13.peg
   MetaNetX MNXR79613

3. 2-oxoglutarate dehydrogenase (r0163c), EC 1.2.4.2
   2-Oxoglutarate + H+ + Thiamine diphosphate => 3-Carboxy-1-hydroxypropyl-ThPP + CO2  (cytosol)
   Genes: 1221280.3.902_11.peg or 1221280.3.903_12.peg or 1221280.3.904_13.peg
   MetaNetX MNXR70375

4. aconitase (half-reaction A, Citrate hydro-lyase) (ACONTa), EC 4.2.1.3
   Citrate <=> cis-Aconitate + H2O  (cytosol)
   Genes: B777_RS0108405 or (B777_RS0101225 and B777_RS0108405)
   MetaNetX MNXR443

5. aconitase (half-reaction B, Isocitrate hydro-lyase) (ACONTb), EC 4.2.1.3
   cis-Aconitate + H2O <=> Isocitrate  (cytosol)
   Genes: B777_RS0108405 or (B777_RS0101225 and B777_RS0108405)
   MetaNetX MNXR30609

6. Isocitrate Dehydrogenase (NADP) (ICDHy), EC 1.1.1.42
   Isocitrate + NADP+ => 2-Oxoglutarate + CO2 + NADPH  (cytosol)
   Genes: 1221280.3.10_7.peg or 1221280.3.12_10.peg or 1221280.3.12_10.peg

7. Isocitrate lyase (ICL), EC 4.1.3.1
   Isocitrate => glyoxylate + Succinate  (cytosol)
   Genes: 1221280.3.3021_41.peg
   MetaNetX MNXR31733

8. succinate dehydrogenase (SUCD1i)
   FAD + Succinate => FADH2 + Fumarate  (cytosol)

9. fumarate reductase (FRD7), EC 1.3.99.1
   Fumarate + Ubiquinol-8 => Ubiquinone-8 + Succinate  (cytosol)

10. succinate dehydrogenase (irreversible) (SUCDi), EC 1.3.5.2
   Ubiquinone-8 + Succinate => Fumarate + Ubiquinol-8  (cytosol)
   Genes: 1221280.3.897_29.peg or 1221280.3.898_33.peg
   MetaNetX MNXR69008

11. Fumarase (FUM), EC 4.2.1.2
   Fumarate + H2O <=> L-malate  (cytosol)
   Genes: 1221280.3.1445_36.peg or 1221280.3.184_34.peg
   Rhea 12463; KEGG R01082; MetaNetX MNXR99705

12. (S)-Malate:FAD oxidoreductase, irreversible (MALFADOi)
   FAD + L-malate => FADH2 + Oxaloacetate  (cytosol)
   Genes: B777_RS0116005

13. citrate synthase (CS), EC 2.3.3.1, 2.3.3.16, 2.3.3.3
   Acetyl-CoA + H2O + Oxaloacetate => Citrate + CoA + H+  (cytosol)

14. Oxaloacetate synthase, reversible (OAASr), EC 2.3.3.1, 2.3.3.3, 4.1.3.7
   Citrate + CoA + H+ <=> Acetyl-CoA + H2O + Oxaloacetate  (cytosol)
   Genes: 1221280.3.896.peg
   MetaNetX MNXR1298

15. Malate Dehydrogenase (MDH), EC 1.1.1.299, 1.1.1.37
   L-malate + NAD+ <=> H+ + NADH + Oxaloacetate  (cytosol)
   Genes: 1221280.3.2541_38.peg
   Rhea 21435; KEGG R00342; MetaNetX MNXR101439

16. malic enzyme (NAD) (ME1), EC 1.1.1.38
   L-malate + NAD+ => CO2 + NADH + Pyruvate  (cytosol)
   Genes: B777_RS0113505
   MetaNetX MNXR3470

17. succinate dehydrogenase (irreversible) (menaquinone8) (SUCDimq)
   Menaquinone 8 + Succinate => Fumarate + Menaquinol 8  (cytosol)
   Genes: 1221280.3.897_29.peg or 1221280.3.898_33.peg

18. succinyl-CoA synthetase (ADP-forming) (SUCOAS), EC 6.2.1.5
   ATP + CoA + Succinate <=> ADP + phosphate + Succinyl-CoA  (cytosol)
   Genes: 1221280.3.905_21.peg or 1221280.3.906_20.peg
   MetaNetX MNXR4958

19. succinyl-CoA:enzyme N6-(dihydrolipoyl)lysine S-succinyltransferase, irreversible (r0556ci)
   dihydrolipoamide + Succinyl-CoA => S-Succinyldihydrolipoamide + CoA  (cytosol)
   Genes: 1221280.3.902_11.peg or 1221280.3.903_12.peg or 1221280.3.904_13.peg

Genes: 1221280.3.902_11.peg, 1221280.3.903_12.peg, 1221280.3.904_13.peg, B777_RS0108405, B777_RS0101225, 1221280.3.1445_36.peg, 1221280.3.184_34.peg, 1221280.3.10_7.peg, 1221280.3.12_10.peg, 1221280.3.3021_41.peg, B777_RS0116005, 1221280.3.2541_38.peg, B777_RS0113505, 1221280.3.896.peg, B777_RS0104625, B777_RS0104620, B777_RS0104610, B777_RS0104615, 1221280.3.897_29.peg, 1221280.3.898_33.peg, 1221280.3.905_21.peg, 1221280.3.906_20.peg